SRR22360819_bin.13 (ParkinsonLab/Chicken_microbiome): mandelate degradation I
Organism: an organism or community that the file does not name
11 reactions and 1 gene.

reaction | equation | compartment | EC | gene rule | PMID
rxn00957_c0: 4-hydroxybenzaldehyde:NAD+ oxidoreductase | H2O + NAD + p-Hydroxybenzaldehyde <=> 2 H+ + NADH + 4-Hydroxybenzoate | cytosol | 1.2.1.28 | - | -
rxn00958_c0: 4-Hydroxybenzaldehyde:NADP+ oxidoreductase | H2O + NADP + p-Hydroxybenzaldehyde <=> 2 H+ + NADPH + 4-Hydroxybenzoate | cytosol | 1.2.1.7 | k141_161366_23876_22596 | -
rxn01032_c0: Benzaldehyde:NAD+ oxidoreductase | H2O + NAD + Benzaldehyde <=> 2 H+ + NADH + Benzoate | cytosol | 1.2.1.28 | k141_161366_23876_22596 | -
rxn01033_c0: benzaldehyde:NADP+ oxidoreductase | H2O + NADP + Benzaldehyde <=> 2 H+ + NADPH + Benzoate | cytosol | 1.2.1.7 | k141_161366_23876_22596 | -
rxn03601_c0: p-Methylbenzaldehyde:NADP+ oxidoreductase | H2O + NADP + p-Tolualdehyde <=> 2 H+ + NADPH + Toluate | cytosol | 1.2.1.7 | k141_161366_23876_22596 | -
rxn12782_c0: Benzaldehyde dehydrogenase | H2O + NAD + p-Tolualdehyde <=> 2 H+ + NADH + Toluate | cytosol | 1.2.1.7 | k141_161366_23876_22596 | -
rxn03934_c0: rxn03934 | H2O + NADP + o-Tolualdehyde <=> 2 H+ + NADPH + o-Toluate | cytosol | 1.2.1.7 | k141_161366_23876_22596 | -
rxn03935_c0: rxn03935 | H2O + NADP + m-Tolualdehyde <=> 2 H+ + NADPH + m-toluate | cytosol | 1.2.1.7 | k141_161366_23876_22596 | -
rxn12781_c0: Benzaldehyde dehydrogenase | H2O + NAD + m-Tolualdehyde <=> 2 H+ + NADH + m-toluate | cytosol | 1.2.1.7 | k141_161366_23876_22596 | -
rxn07481_c0: 3-hydroxybenzaldehyde:NADP+ oxidoreductase | H2O + NADP + 3-Hydroxybenzaldehyde <=> 2 H+ + NADPH + 3-Hydroxybenzoate | cytosol | 1.2.1.7 | k141_161366_23876_22596 | -
rxn07482_c0: 3-hydroxybenzaldehyde:NAD+ oxidoreductase | H2O + NAD + 3-Hydroxybenzaldehyde <=> 2 H+ + NADH + 3-Hydroxybenzoate | cytosol | 1.2.1.28 | - | -